Valine, leucine and isoleucine biosynthesis in an organism or community that the file does not name
Subsystem of allComparisonData (diCenzo-GC/Tn-Core), a genome-scale metabolic model of an organism or community that the file does not name. It holds 9 reactions and 6 genes.
The model file names no subsystems; reactions are grouped by the subsystem or pathway that their identifiers have in BiGG, VMH, KEGG or MetaCyc, so a group may be only a fragment of its pathway.

- 2-Aceto-2-hydroxybutanoate <-> (R)-3-Hydroxy-3-methyl-2-oxopentanoate in the cytosol. (S)-2-aceto-2-hydroxybutanoate reductoisomerase reaction 1 (EC 1.1.1.86, 5.4.99.3), encoded by smc04346. PROTEIN_ASSOCIATION:IlvC;KEGG_RID:R05069;PROTEIN_CLASS:1.1.1.86;SUPPORT_LEVEL:Experimental;REFERENCES:de las Nieves Peltzer et al 2008; This study;The evidence from this study includes both Tn-seq and independent mutagenesis and confirmation of auxotrophy.
- NADP + 2,3-Dihydroxy-3-methylvalerate <-> NADPH + H+ + (R)-3-Hydroxy-3-methyl-2-oxopentanoate in the cytosol. (S)-2-aceto-2-hydroxybutanoate reductoisomerase reaction 2 (EC 1.1.1.86), encoded by smc04346. PROTEIN_ASSOCIATION:IlvC;KEGG_RID:R05068;PROTEIN_CLASS:1.1.1.86;SUPPORT_LEVEL:Experimental;REFERENCES:de las Nieves Peltzer et al 2008; This study;The evidence from this study includes both Tn-seq and independent mutagenesis and confirmation of auxotrophy.
- 2,3-Dihydroxy-3-methylvalerate -> H2O + 3MOP in the cytosol. (R)-2 3-dihydroxy-3-methylpentanoate dehydratase (EC 4.2.1.9), encoded by smc04045. PROTEIN_ASSOCIATION:IlvD2;KEGG_RID:R05070;PROTEIN_CLASS:4.2.1.9;SUPPORT_LEVEL:Experimental;REFERENCES:de las Nieves Peltzer et al 2008; This study
- NADP + 2,3-Dihydroxy-isovalerate <-> NADPH + H+ + 2-Oxo-3-hydroxyisovalerate in the cytosol. (R)-2 3-dihydroxy-3-methylbutanoate oxidoreductase (EC 1.1.1.86), encoded by smc04346. PROTEIN_ASSOCIATION:IlvC;KEGG_RID:R04440;PROTEIN_CLASS:1.1.1.86;SUPPORT_LEVEL:Experimental;REFERENCES:de las Nieves Peltzer et al 2008; This study;The evidence from this study includes both Tn-seq and independent mutagenesis and confirmation of auxotrophy.
- H2O + Acetyl-CoA + 3-Methyl-2-oxobutanoate -> CoA + H+ + 2-Isopropylmalate in the cytosol. 2-isopropylmalate synthase (EC 2.3.3.13, 4.1.3.12), encoded by smc02717. PROTEIN_ASSOCIATION:LeuA1;KEGG_RID:R01213;PROTEIN_CLASS:4.1.3.12;SUPPORT_LEVEL:Experimental;REFERENCES:Sanjuán-Pinilla et al 2002; de las Nieves Peltzer et al 2008
- 2-Isopropylmalate <-> H2O + 2-Isopropylmaleate in the cytosol. 2-isopropylmalate isomerase (EC 4.2.1.33), encoded by smc03795 and smc03823. PROTEIN_ASSOCIATION:(LeuD and LeuC);KEGG_RID:R03968;PROTEIN_CLASS:4.2.1.33;SUPPORT_LEVEL:Experimental;REFERENCES:de las Nieves Peltzer et al 2008; This study
- 3-Isopropylmalate <-> H2O + 2-Isopropylmaleate in the cytosol. 3-Isopropylmalate hydro-lyase (EC 4.2.1.33), encoded by smc03823 and smc03795. PROTEIN_ASSOCIATION:(LeuC and LeuD);KEGG_RID:R04001;PROTEIN_CLASS:4.2.1.33;SUPPORT_LEVEL:Experimental;REFERENCES:de las Nieves Peltzer et al 2008; This study
- NAD + 3-Isopropylmalate <-> NADH + H+ + 2-isopropyl-3-oxosuccinate in the cytosol. 3-isopropylmalate dehydrogenase (EC 1.1.1.85), encoded by smc04405. PROTEIN_ASSOCIATION:LeuB;KEGG_RID:R04426;PROTEIN_CLASS:1.1.1.85;SUPPORT_LEVEL:Experimental;REFERENCES:de las Nieves Peltzer et al 2008; This study
- H+ + 2-isopropyl-3-oxosuccinate -> CO2 + 4MOP in the cytosol. 2-Oxo-4-methyl-3-carboxypentanoate decarboxylation, spontaneous (no gene). PROTEIN_ASSOCIATION:Spontaneous;KEGG_RID:R01652;PROTEIN_CLASS:;SUPPORT_LEVEL:;REFERENCES:

Genes: smc04346, smc04045, smc02717, smc03795, smc03823, smc04405